One subsystem of AGORA2 Bacillus amyloliquefaciens LL3, a genome-scale metabolic model of Bacillus amyloliquefaciens LL3, version 2.01: 7 reactions and 6 genes.

1. 5-aminosalicylic acid acetylation
   5-Aminosalicylic Acid (Mesalamine) + Acetyl-CoA => N-Acetyl-5-Aminosalicylic Acid + CoA  (cytosol)
   Genes: 1001582.3.3551_48.peg

2. Glycerone Phosphate Phosphohydrolase (Fostamatinib)
   O2 [extracellular space] + R788 (Fostamatinib) [extracellular space] => CO2 [extracellular space] + H+ [cytosol] + phosphate [cytosol] + R406 [extracellular space]
   Genes: 1001582.3.1010.peg

3. Chloramphenicol Microbiota nitroreduction
   Chloramphenicol + H+ + NADPH <=> H2O + NADP+ + Nitrosochloramphenicol  (cytosol)
   Genes: 1001582.3.240.peg or 1001582.3.4158.peg or 1001582.3.793.peg

4. Clonazepam Microbiota nitroreduction
   Clonazepam + 3 H+ + 3 NADPH <=> 7-Aminoclonazepam + 2 H2O + 3 NADP+  (cytosol)
   Genes: 1001582.3.240.peg or 1001582.3.4158.peg or 1001582.3.793.peg

5. Cytidine Deaminase (Gemcitabine)
   Gemcitabine + H2O + H+ => 2,2-Difluorodeoxyuridine + Ammonium  (cytosol)
   Genes: 1001582.3.2669.peg

6. 5-aminosalicylic acid acetylation
   Acetyl-CoA + Isoniazid <=> N-Acetylisoniazid + CoA  (cytosol)
   Genes: 1001582.3.3551_48.peg

7. Nitrazepam Microbiota nitroreduction
   3 H+ + 3 NADPH + Nitrazepam, Benzalin, Neozepam <=> 7-Amino Nitrozepam + 2 H2O + 3 NADP+  (cytosol)
   Genes: 1001582.3.240.peg or 1001582.3.4158.peg or 1001582.3.793.peg

Subsystem: Drug metabolism